Carbon fixation in photosynthetic organisms in Neisseria meningitidis serogroup C (strain 8013)
Subsystem of Path2Models BMID000000142762, a genome-scale metabolic model of Neisseria meningitidis serogroup C (strain 8013). It holds 17 reactions and 12 genes.
The model assigns no subsystems; reactions are grouped by the KEGG pathway of their KEGG reaction, so a group may be only a fragment of its pathway. Arrows are two-way because the pipeline did not curate directions.

reaction | equation | compartment | EC | gene rule | PMID
MNXR2184_i: D-fructose-1,6-bisphosphate D-glyceraldehyde-3-phosphate-lyase (glycerone-phosphate-forming) | D-fructofuranose 1,6-bisphosphate(4-) <=> D-glyceraldehyde 3-phosphate + glycerone phosphate | intracellular | 4.1.2.13 | NMV_2059 | -
MNXR2549_i: D-glyceraldehyde-3-phosphate:NAD+ oxidoreductase (phosphorylating) | H(+) + NADH(2-) + 3-phosphonato-D-glyceroyl phosphate(4-) <=> D-glyceraldehyde 3-phosphate + NAD(+) + phosphate | intracellular | 1.2.1.12, 1.2.1.13, 1.2.1.59 | NMV_0226 or NMV_2373 | -
MNXR5115_i: D-glyceraldehyde-3-phosphate aldose-ketose-isomerase | glycerone phosphate <=> D-glyceraldehyde 3-phosphate | intracellular | 5.3.1.1 | NMV_2075 | -
MNXR56324_i: Sedoheptulose-7-phosphate:D-glyceraldehyde-3-phosphate glycolaldehyde transferase | sedoheptulose 7-phosphate(2-) + D-glyceraldehyde 3-phosphate <=> D-xylulose 5-phosphate(2-) + D-ribose 5-phosphate | intracellular | 2.2.1.1 | NMV_0929 | -
MNXR55894_i: D-ribose-5-phosphate aldose-ketose-isomerase | D-ribulose 5-phosphate(2-) <=> D-ribose 5-phosphate | intracellular | 5.3.1.20, 5.3.1.6 | NMV_0882 | -
MNXR4653_i: D-Ribulose-5-phosphate 3-epimerase | D-xylulose 5-phosphate(2-) <=> D-ribulose 5-phosphate(2-) | intracellular | 5.1.3.1 | NMV_1185 | -
MNXR35646_i: D-Fructose 6-phosphate:D-glyceraldehyde-3-phosphate glycolaldehyde transferase | D-xylulose 5-phosphate(2-) + D-erythrose 4-phosphate(2-) <=> D-glyceraldehyde 3-phosphate + beta-D-fructofuranose 6-phosphate(2-) | intracellular | 2.2.1.1 | NMV_0929 | -
MNXR2550_i: D-glyceraldehyde-3-phosphate:NADP+ oxidoreductase (phosphorylating) | H(+) + 3-phosphonato-D-glyceroyl phosphate(4-) + NADPH <=> NADP(+) + D-glyceraldehyde 3-phosphate + phosphate | intracellular | 1.2.1.13, 1.2.1.59 | NMV_0226 or NMV_2373 | -
MNXR3471_i: (S)-Malate:NADP+ oxidoreductase(oxaloacetate-decarboxylating) | CO(2) + pyruvate + NADPH <=> NADP(+) + (S)-malate | intracellular | 1.1.1.38, 1.1.1.39, 1.1.1.40, 4.1.1.3 | NMV_1729 | -
MNXR3470_i: (S)-malate:NAD+ oxidoreductase (decarboxylating) | NAD(+) + (S)-malate <=> NADH(2-) + CO(2) + pyruvate | intracellular | 1.1.1.38, 1.1.1.39, 1.1.1.40, 4.1.1.3 | NMV_1729 | -
MNXR4381_i: phosphate:oxaloacetate carboxy-lyase (adding phosphate;phosphoenolpyruvate-forming) | H(+) + oxaloacetate + phosphate <=> CO(2) + H2O + phosphoenolpyruvate | intracellular | 4.1.1.31 | NMV_2264 | -
MNXR4383_i: ATP:oxaloacetate carboxy-lyase (transphosphorylating;phosphoenolpyruvate-forming) | CO(2) + ADP + phosphoenolpyruvate <=> ATP + oxaloacetate | intracellular | 4.1.1.49 | NMV_2264 | -
MNXR32641_i: L-Aspartate:2-oxoglutarate aminotransferase | oxaloacetate + L-glutamate <=> 2-oxoglutarate + L-aspartate(1-) | intracellular | 2.6.1.1 | NMV_0912 | -
MNXR32635_i: L-Alanine:2-oxoglutarate aminotransferase | pyruvate + L-glutamate <=> 2-oxoglutarate + L-alanine zwitterion | intracellular | 2.6.1.2 | NMV_0912 | -
MNXR39683_i: D-Fructose-1,6-bisphosphate 1-phosphohydrolase | H2O + D-fructofuranose 1,6-bisphosphate(4-) <=> beta-D-fructofuranose 6-phosphate(2-) + phosphate | intracellular | 3.1.3.11 | NMV_1335 | -
MNXR2186_i: Sedoheptulose 1,7-bisphosphate D-glyceraldehyde-3-phosphate-lyase | D-erythrose 4-phosphate(2-) + glycerone phosphate <=> sedoheptulose 1,7-bisphosphate(4-) | intracellular | 4.1.2.-, 4.1.2.13 | NMV_2059 | -
MNXR4189_i: ATP:3-phospho-D-glycerate 1-phosphotransferase | 3-phosphonato-D-glyceroyl phosphate(4-) + ADP <=> 3-phospho-D-glycerate + ATP | intracellular | 2.7.2.3 | NMV_0011 | -